Path2Models BMID000000141405: Glyoxylate and dicarboxylate metabolism
Organism: Acinetobacter baumannii (strain AYE)
24 reactions and 52 genes.
The model assigns no subsystems; reactions are grouped by the KEGG pathway of their KEGG reaction, so a group may be only a fragment of its pathway. Arrows are two-way because the pipeline did not curate directions.

- H2O + cis-aconitate(3-) ⇌ isocitrate(3-) in the intracellular. isocitrate hydro-lyase (cis-aconitate-forming) (EC 4.2.1.3), encoded by ABAYE1432 or ABAYE3228 or ABAYE3791.
- isocitrate(3-) ⇌ succinate(2-) + glyoxylate in the intracellular. isocitrate glyoxylate-lyase (succinate-forming) (EC 4.1.3.1), encoded by ABAYE2783.
- H2O + acetyl-CoA(4-) + glyoxylate ⇌ H(+) + CoA + (S)-malate in the intracellular. acetyl-CoA:glyoxylate C-acetyltransferase (thioester-hydrolysing, carboxymethyl-forming) (EC 2.3.3.9, 4.1.3.2), encoded by ABAYE2053 or MetaCyc_GJXF_1989_MONOMER.
- H(+) + NADH(2-) + oxaloacetate ⇌ NAD(+) + (S)-malate in the intracellular. (S)-malate:NAD+ oxidoreductase (EC 1.1.1.299, 1.1.1.37, 1.1.1.38), encoded by ABAYE0465 or MetaCyc_GJXF_464_MONOMER.
- H(+) + NADH(2-) + 2-hydroxy-3-oxopropanoate ⇌ D-glycerate + NAD(+) in the intracellular. (R)-Glycerate:NAD+ oxidoreductase (EC 1.1.1.-, 1.1.1.60), encoded by ABAYE1786.
- H(+) + 3-phospho-D-glycerate + ADP ⇌ D-glycerate + ATP in the intracellular. ATP:(R)-glycerate 3-phosphotransferase (EC 2.7.1.31), encoded by ABAYE0849 or MetaCyc_GJXF_849_MONOMER.
- H(+) + 2-hydroxy-3-oxopropanoate + NADPH ⇌ D-glycerate + NADP(+) in the intracellular. (R)-Glycerate:NADP+ oxidoreductase (EC 1.1.1.60), encoded by ABAYE1786 or MetaCyc_GJXF_1734_MONOMER.
- H(+) + NADH(2-) + 2-hydroxy-3-oxosuccinate(2-) ⇌ (2R,3S)-tartrate + NAD(+) in the intracellular. meso-tartrate:NAD+ oxidoreductase (EC 1.1.1.93, 1.3.1.7), encoded by ABAYE2964.
- H(+) + NADH(2-) + 2-hydroxy-3-oxosuccinate(2-) ⇌ NAD(+) + L-tartrate in the intracellular. R06180 (EC 1.1.1.93), encoded by ABAYE2964.
- glycine + (6S)-5,6,7,8-tetrahydrofolate + NAD(+) ⇌ NADH(2-) + CO(2) + NH4(+) + (6R)-5,10-methylenetetrahydrofolate in the intracellular. glycine synthase (EC 1.4.4.2, 1.8.1.4, 2.1.2.10), encoded by ABAYE2103 or MetaCyc_GJXF_783_MONOMER.
- (6R)-5,10-methylenetetrahydrofolate + H2O + glycine ⇌ L-serine + (6S)-5,6,7,8-tetrahydrofolate in the intracellular. 5,10-Methylenetetrahydrofolate:glycine hydroxymethyltransferase (EC 2.1.2.1), encoded by ABAYE1171 or MetaCyc_GJXF_1151_MONOMER.
- L-serine + glyoxylate ⇌ glycine + 3-hydroxypyruvate in the intracellular. L-Serine:glyoxylate aminotransferase (EC 2.6.1.45), encoded by ABAYE1171.
- 3-hydroxypyruvate ⇌ 2-hydroxy-3-oxopropanoate in the intracellular. hydroxypyruvate aldose-ketose-isomerase (EC 5.3.1.22), encoded by ABAYE3188 or MetaCyc_GJXF_3082_MONOMER.
- H2O + 10-formyltetrahydrofolate(2-) ⇌ H(+) + formate + (6S)-5,6,7,8-tetrahydrofolate in the intracellular. 10-Formyltetrahydrofolate amidohydrolase (EC 3.5.1.10), encoded by ABAYE3322 or MetaCyc_GJXF_3205_MONOMER.
- formate + L-glutamate ⇌ N-formyl-L-glutamate(2-) + H2O in the intracellular. N-Formyl-L-glutamate amidohydrolase (EC 3.5.1.68), no gene assigned.
- H(+) + L-glutamine zwitterion + ADP + phosphate ⇌ NH4(+) + ATP + L-glutamate in the intracellular. L-Glutamate:ammonia ligase (ADP-forming) (EC 6.3.1.2), encoded by ABAYE1126 or ABAYE1425 or ABAYE2188 or ABAYE2832 or MetaCyc_GJXF_1104_MONOMER or MetaCyc_GJXF_1392_MONOMER.
- 2 H(+) + 2 reduced ferredoxin + 2-oxoglutarate + L-glutamine zwitterion ⇌ 2 oxidized ferredoxin + 2 L-glutamate in the intracellular. L-glutamate:ferredoxin oxidoreductase (transaminating) (EC 1.4.7.1), encoded by MetaCyc_GJXF_1488_MONOMER.
- pyruvate + glyoxylate ⇌ 4-hydroxy-2-oxoglutarate(2-) in the intracellular. 4-hydroxy-2-oxoglutarate glyoxylate-lyase (pyruvate-forming) (EC 4.1.1.3, 4.1.2.14, 4.1.3.16), encoded by ABAYE3280.
- H2O + cis-aconitate(3-) ⇌ citrate in the intracellular. citrate hydro-lyase (cis-aconitate-forming) (EC 4.2.1.3, 4.2.1.4), encoded by ABAYE1432 or ABAYE3228 or ABAYE3791 or MetaCyc_GJXF_1399_MONOMER or MetaCyc_GJXF_3118_MONOMER.
- H2O + acetyl-CoA(4-) + oxaloacetate ⇌ H(+) + CoA + citrate in the intracellular. acetyl-CoA:oxaloacetate C-acetyltransferase (thioester-hydrolysing) (EC 2.3.3.1, 2.3.3.3, 4.1.3.7), encoded by ABAYE0773 or MetaCyc_GJXF_776_MONOMER.
- CoA + acetoacetyl-CoA(4-) ⇌ 2 acetyl-CoA(4-) in the intracellular. Acetyl-CoA:acetyl-CoA C-acetyltransferase (EC 2.3.1.16, 2.3.1.9), encoded by ABAYE0629 or ABAYE0638 or ABAYE1513 or ABAYE1916 or ABAYE2307.
- H2O + 2-phosphonatoglycolate(3-) ⇌ glycolate + phosphate in the intracellular. 2-Phosphoglycolate phosphohydrolase (EC 3.1.3.18), encoded by ABAYE0081 or ABAYE2988 or ABAYE3373 or ABAYE3498 or ABAYE3835 or MetaCyc_GJXF_3253_MONOMER or MetaCyc_GJXF_3381_MONOMER or MetaCyc_GJXF_3696_MONOMER.
- 2 H2O + dioxygen ⇌ 2 hydrogen peroxide in the intracellular. hydrogen-peroxide:hydrogen-peroxide oxidoreductase (EC 1.11.1.21, 1.11.1.6), encoded by ABAYE2270 or ABAYE2342 or MetaCyc_GJXF_1808_MONOMER or MetaCyc_GJXF_2191_MONOMER or MetaCyc_GJXF_3247_MONOMER.
- H2O + crotonoyl-CoA(4-) ⇌ (R)-3-hydroxybutanoyl-CoA(4-) in the intracellular. (3R)-3-Hydroxybutanoyl-CoA hydro-lyase (EC 1.1.1.36, 4.2.1.55), encoded by MetaCyc_GJXF_3628_MONOMER.